SRR9206149.asm1 (Gibbons-Lab/2021_microbiome_course_data): Folate Metabolism
Organism: an organism or community that the file does not name
18 reactions and 19 genes.
The model file names no subsystems; reactions are grouped by the subsystem or pathway that their identifiers have in BiGG, VMH, KEGG or MetaCyc, so a group may be only a fragment of its pathway.

1. Alkaline phosphatase  Dihydroneopterin, EC 3.1.3.1
   2-Amino-4-hydroxy-6-(erythro-1,2,3-trihydroxypropyl)dihydropteridine triphosphate + 3 H2O -> Dihydroneopterin + 2 H+ + 3 Phosphate  (cytosol)
   Genes: k141_140_44
   KEGG R04620; MetaNetX MNXR139295

2. Folate reductase, EC 1.5.1.3
   Folate + Nicotinamide adenine dinucleotide phosphate - reduced + H+ -> 7,8-Dihydrofolate + Nicotinamide adenine dinucleotide phosphate  (cytosol)
   Genes: k141_91_174
   Rhea 31103, 31104; KEGG R02236; MetaNetX MNXR97400

3. Formimidoyltransferase cyclodeaminase reversible, EC 4.3.1.4
   5-Formiminotetrahydrofolate + 2 H+ -> 5,10-Methenyltetrahydrofolate + Ammonium  (cytosol)
   Genes: k141_137_18
   Rhea 22736, 22737; KEGG R02302; MetaNetX MNXR99667

4. Methenyltetrahydrofolate cyclohydrolase, EC 1.5.1.15, 3.5.4.9
   H2O + 5,10-Methenyltetrahydrofolate <-> 10-Formyltetrahydrofolate + H+  (cytosol)
   Genes: k141_128_71 or k141_137_16 or k141_19_49
   Rhea 23700, 23701; KEGG R01655; MetaNetX MNXR101748

5. Formyltetrahydrofolate deformylase, EC 3.5.1.10
   10-Formyltetrahydrofolate + H2O -> Formate + H+ + 5,6,7,8-Tetrahydrofolate  (cytosol)
   Genes: k141_49_130
   Rhea 19833, 19834; KEGG R00944; MetaNetX MNXR99669

6. Formate-tetrahydrofolate ligase, EC 6.3.4.3
   ATP + Formate + 5,6,7,8-Tetrahydrofolate -> 10-Formyltetrahydrofolate + ADP + Phosphate  (cytosol)
   Genes: k141_128_71 or k141_19_49
   Rhea 20221, 20222; KEGG R00943; MetaNetX MNXR99672

7. Glycine Cleavage System, EC 1.4.4.2, 1.8.1.4, 2.1.2.10
   Glycine + Nicotinamide adenine dinucleotide + 5,6,7,8-Tetrahydrofolate -> CO2 + 5,10-Methylenetetrahydrofolate + Nicotinamide adenine dinucleotide - reduced + Ammonium  (cytosol)
   Genes: k141_29_4 or (k141_108_72 and k141_148_6 and k141_29_4 and k141_61_129)
   Rhea 27758, 27759; KEGG R01221; MetaNetX MNXR100330

8. Methylenetetrahydrofolate dehydrogenase (NADP), EC 1.5.1.5
   5,10-Methylenetetrahydrofolate + Nicotinamide adenine dinucleotide phosphate <-> 5,10-Methenyltetrahydrofolate + Nicotinamide adenine dinucleotide phosphate - reduced  (cytosol)
   Genes: k141_128_71 or k141_19_49
   Rhea 22812, 22813; KEGG R01220; MetaNetX MNXR101749

9. Methenyltetrahydrofolate cyclohydrolase, EC 1.5.1.15, 3.5.4.9
   H2O + 5,10-Methenyltetrahydrofolate -> 10-Formyltetrahydrofolate + H+  (cytosol)
   Genes: k141_19_49
   Rhea 23700, 23701; KEGG R01655; MetaNetX MNXR101748

10. Tetrahydrofolate aminomethyltransferase, EC 2.1.2.10
   H2O + 5,10-Methenyltetrahydrofolate -> 5-Formyltetrahydrofolate + H+  (cytosol)
   Genes: k141_128_70
   Rhea 34767, 34768; KEGG R02300; MetaNetX MNXR99614

11. Aminomethyltransferase, EC 2.1.2.10
   5-Formyltetrahydrofolate + H+ -> H2O + 5,10-Methenyltetrahydrofolate  (cytosol)
   Genes: k141_148_6
   Rhea 34767, 34768; KEGG R02300; MetaNetX MNXR99614

12. 5 formethyltetrahydrofolate cyclo ligase, EC 6.3.3.2
   5-Formyltetrahydrofolate + ATP -> ADP + 5,10-Methenyltetrahydrofolate + Phosphate  (cytosol)
   Genes: k141_25_79
   Rhea 10488, 10489; KEGG R02301; MetaNetX MNXR99668

13. 5-Formyltetrahydrofolate, EC 2.1.2.5
   5-Formyltetrahydrofolate + L-Glutamate -> N-Formyl-L-glutamate + 5,6,7,8-Tetrahydrofolate  (cytosol)
   Genes: k141_137_18
   Rhea 23240, 23241; KEGG R03189; MetaNetX MNXR100282

14. Methylenetetrahydrofolate dehydrogenase  NAD, EC 1.5.1.15
   5,10-Methylenetetrahydrofolate + Nicotinamide adenine dinucleotide -> 5,10-Methenyltetrahydrofolate + Nicotinamide adenine dinucleotide - reduced  (cytosol)
   Genes: k141_19_49 or k141_64_280
   Rhea 22892, 22893; KEGG R01218; MetaNetX MNXR101750

15. 5,10-methylenetetrahydrofolate reductase (NADH), EC 1.5.1.20
   2 H+ + 5,10-Methylenetetrahydrofolate + Nicotinamide adenine dinucleotide - reduced -> 5-Methyltetrahydrofolate + Nicotinamide adenine dinucleotide  (cytosol)
   Genes: k141_76_4
   Rhea 19821, 19822; KEGG R07168; MetaNetX MNXR101751

16. 5 10 methylenetetrahydrofolatereductase  NADPH, EC 1.5.1.20
   2 H+ + 5,10-Methylenetetrahydrofolate + Nicotinamide adenine dinucleotide phosphate - reduced -> 5-Methyltetrahydrofolate + Nicotinamide adenine dinucleotide phosphate  (cytosol)
   Genes: k141_112_85 or k141_76_4
   Rhea 19817, 19818; KEGG R01224; MetaNetX MNXR101752

17. 2-amino-4-hydroxy-6-hydroxymethyldihydropteridine diphosphokinase
   2 Amino 4 hydroxy 6 hydroxymethyl 7 8 dihydropteridine + ATP -> 2 Amino 4 hydroxy 6 hydroxymethyl 7 8 dihydropteridine diphosphate + AMP + H+  (cytosol)
   Genes: k141_109_143 or k141_53_42 or k141_9_25
   MetaNetX MNXR138523

18. Dihydropteroate synthase, EC 2.5.1.15
   2 Amino 4 hydroxy 6 hydroxymethyl 7 8 dihydropteridine diphosphate + 4-Aminobenzoate -> Dihydropteroate + Diphosphate  (cytosol)
   Genes: k141_109_143
   MetaNetX MNXR143108